One subsystem of Path2Models BMID000000141108, a genome-scale metabolic model of Aspergillus oryzae (strain ATCC 42149 / RIB 40): 23 reactions and 18 genes.
The model assigns no subsystems; reactions are grouped by the KEGG pathway of their KEGG reaction, so a group may be only a fragment of its pathway. Arrows are two-way because the pipeline did not curate directions.

1. R07763, EC 1.1.1.100
   H(+) + 3-Oxostearoyl-[acp] + NADPH <-> 3-Hydroxyoctadecanoyl-[acp] + NADP(+)  (intracellular)
   Genes: AOR_1_1056154 or AOR_1_40014 or AOR_1_624054 or AOR_1_702024 or AOR_1_900014
   KEGG R07763

2. R07764, EC 4.2.1.134
   H2O + (2E)-Octadecenoyl-[acp] <-> 3-Hydroxyoctadecanoyl-[acp]  (intracellular)
   Genes: AOR_1_2122154 or AOR_1_2168174
   KEGG R07764

3. R07759, EC 1.1.1.-, 1.1.1.211, 1.1.1.330
   H(+) + 3-oxooctadecanoyl-CoA(4-) + NADPH <-> 3-hydroxyoctadecanoyl-CoA(4-) + NADP(+)  (intracellular)
   Genes: AOR_1_1056154 or AOR_1_40014 or AOR_1_624054 or AOR_1_702024 or AOR_1_900014
   KEGG R07759

4. R07760, EC 4.2.1.-, 4.2.1.134, 4.2.1.17, 4.2.1.74
   H2O + trans-2-octadecenoyl-CoA(4-) <-> 3-hydroxyoctadecanoyl-CoA(4-)  (intracellular)
   Genes: AOR_1_2122154 or AOR_1_2168174
   KEGG R07760

5. R07761, EC 1.3.1.-, 1.3.1.38
   H(+) + NADPH + trans-2-octadecenoyl-CoA(4-) <-> stearoyl-CoA(4-) + NADP(+)  (intracellular)
   Genes: AOR_1_2872154
   KEGG R07761

6. Stearoyl-CoA hydrolase, EC 3.1.2.2, 3.1.2.20
   H2O + stearoyl-CoA(4-) <-> H(+) + CoA + stearate  (intracellular)
   Genes: AOR_1_2070174
   KEGG R08174

7. steroyl-CoA,hydrogen-donor:oxygen oxidoreductase, EC 1.14.19.1
   2 H(+) + 2 ferrocytochrome b5 + stearoyl-CoA(4-) + dioxygen <-> 2 ferricytochrome b5 + 2 H2O + oleoyl-CoA(4-)  (intracellular)
   Genes: AOR_1_580134 or AOR_1_800174
   KEGG R02222

8. Oleoyl-CoA hydrolase, EC 3.1.2.-, 3.1.2.2, 3.1.2.20
   H2O + oleoyl-CoA(4-) <-> H(+) + CoA + oleate  (intracellular)
   Genes: AOR_1_2070174
   KEGG R08176

9. Palmitoyl-CoA hydrolase, EC 3.1.2.2, 3.1.2.22
   H2O + palmitoyl-CoA <-> H(+) + palmitate + CoA  (intracellular)
   Genes: AOR_1_1258194 or AOR_1_2070174 or AOR_1_1062134 or AOR_1_1102054
   KEGG R01274

10. R07950, EC 1.3.3.6
   FAD + (6Z,9Z,12Z,15Z,18Z)-Tetracosapentaenoyl-CoA <-> FADH2 + (2E,6Z,9Z,12Z,15Z,18Z)-Tetracosahexa-2,6,9,12,15,18-enoyl-CoA  (intracellular)
   Genes: AOR_1_844174
   KEGG R07950

11. Icosanoyl-CoA hydrolase, EC 3.1.2.2
   H(+) + CoA + arachidate <-> icosanoyl-CoA(4-) + H2O  (intracellular)
   Genes: AOR_1_2070174
   KEGG R08175

12. Linoleoyl-CoA hydrolase, EC 3.1.2.-, 3.1.2.2
   H2O + linoleoyl-CoA(4-) <-> H(+) + CoA + linoleate  (intracellular)
   Genes: AOR_1_2070174
   KEGG R08177

13. R08183, EC 3.1.2.2, 3.1.2.20
   H2O + arachidonoyl-CoA(4-) <-> H(+) + CoA + arachidonate  (intracellular)
   Genes: AOR_1_2070174
   KEGG R08183

14. R08182, EC 3.1.2.2
   H(+) + CoA + all-cis-icosa-8,11,14-trienoate <-> dihomo γ-linolenoyl-CoA + H2O  (intracellular)
   Genes: AOR_1_2070174
   KEGG R08182

15. R08181, EC 3.1.2.2
   H2O + gamma-linolenoyl-CoA(4-) <-> H(+) + CoA + gamma-linolenate  (intracellular)
   Genes: AOR_1_2070174
   KEGG R08181

16. R08180, EC 3.1.2.1, 3.1.2.2
   H2O + (4Z,7Z,10Z,13Z,16Z,19Z)-Docosahexaenoyl-CoA <-> 2 H(+) + CoA + (4Z,7Z,10Z,13Z,16Z,19Z)-docosahexaenoate  (intracellular)
   Genes: AOR_1_2070174
   KEGG R08180

17. R08179, EC 3.1.2.2
   H(+) + CoA + all-cis-5,8,11,14,17-icosapentaenoate <-> eicosapentaenoyl-CoA + H2O  (intracellular)
   Genes: AOR_1_2070174
   KEGG R08179

18. R08178, EC 3.1.2.2
   H2O + α-linolenoyl-CoA <-> H(+) + CoA + alpha-linolenate  (intracellular)
   Genes: AOR_1_2070174
   KEGG R08178

19. R07758, EC 2.3.1.199
   H(+) + malonyl-CoA(5-) + palmitoyl-CoA <-> CoA + CO(2) + 3-oxooctadecanoyl-CoA(4-)  (intracellular)
   Genes: AOR_1_676134 or AOR_1_998154
   KEGG R07758

20. R07762, EC 2.3.1.179, 2.3.1.199, 2.3.1.41
   CO(2) + 3-Oxostearoyl-[acp] + holo-[acyl-carrier protein] <-> carboxyacetyl-[acyl-carrier protein] + palmitoyl-[acyl-carrier protein]  (intracellular)
   Genes: AOR_1_1244164 or AOR_1_676134 or AOR_1_998154
   KEGG R07762

21. R07765, EC 1.3.1.93
   H(+) + NADH(2-) + (2E)-Octadecenoyl-[acp] <-> Octadecanoyl-[acyl-carrier protein] + NAD(+)  (intracellular)
   Genes: AOR_1_2872154
   KEGG R07765

22. Acyl-[acyl-carrier-protein],hydrogen-donor:oxygen oxidoreductase, EC 1.14.19.2
   Oleoyl-[acyl-carrier protein] + 2 H2O + an oxidized electron acceptor <-> Octadecanoyl-[acyl-carrier protein] + AH2 + dioxygen  (intracellular)
   Genes: AOR_1_580134 or AOR_1_800174
   KEGG R03370

23. R07934, EC 1.3.3.6
   FAD + (6Z,9Z,12Z,15Z,18Z,21Z)-Tetracosahexaenoyl-CoA <-> FADH2 + (2E,6Z,9Z,12Z,15Z,18Z,21Z)-Tetracosahepta-2,6,9,12,15,18,21-enoyl- CoA  (intracellular)
   Genes: AOR_1_844174
   KEGG R07934

Subsystem: Biosynthesis of unsaturated fatty acids